VITAMIN D METABOLISM in Homo sapiens
Subsystem of Recon3D_copy (cdanielmachado/fluxbound), a genome-scale metabolic model of Homo sapiens. It holds 3 reactions and 1 gene.
The model file names no subsystems; reactions are grouped by the subsystem or pathway that their identifiers have in BiGG, VMH, KEGG or MetaCyc, so a group may be only a fragment of its pathway.

1. RE2240, EC 1.14.13.126
   25-Hydroxyvitamin D3 + H+ + Nicotinamide adenine dinucleotide phosphate - reduced + O2 → 24R,25-Dihydroxyvitamin D3 + H2O + Nicotinamide adenine dinucleotide phosphate  (cytosol)

2. 1-alpha hydroxylation of 25-hydroxy vitamin D
   25-Hydroxyvitamin D3 + H+ + Nicotinamide adenine dinucleotide phosphate - reduced + O2 → 1-alpha,25-Dihydroxyvitamin D3 + H2O + Nicotinamide adenine dinucleotide phosphate  (cytosol)
   Genes: CYP27B1

3. HMR 2114
   Cholesta-5,7-dien-3beta-ol → Calciol; (+)-Vitamin D3  (cytosol)